EMBL GEMs Neisseria bacilliformis ATCC BAA 1200: Citric Acid Cycle
Organism: Neisseria bacilliformis ATCC BAA 1200
10 reactions and 9 genes.
The model file names no subsystems; reactions are grouped by the subsystem or pathway that their identifiers have in BiGG, VMH, KEGG or MetaCyc, so a group may be only a fragment of its pathway.

1. Oxoglutarate dehydrogenase (dihydrolipoamide S-succinyltransferase), EC 2.3.1.61
   CoA + S Succinyldihydrolipoamide => Succinyl-CoA + Dihydrolipoamide  (cytosol)
   Genes: odhB

2. Fumarase, EC 4.2.1.2
   Fumarate + H2O <=> L-Malate  (cytosol)
   Genes: fumC

3. Malate dehydrogenase, EC 1.1.1.37
   L-Malate + NAD+ <=> H+ + NADH + Oxaloacetate  (cytosol)
   Genes: H3L91_RS07125

4. Citrate synthase, EC 2.3.3.3
   Acetyl-CoA + H2O + Oxaloacetate => Citrate + CoA + H+  (cytosol)
   Genes: gltA

5. Aconitase, EC 4.2.1.3
   Citrate <=> Isocitrate  (cytosol)
   Genes: acnB

6. Aconitase (half-reaction B, Isocitrate hydro-lyase), EC 4.2.1.3
   Cis-Aconitate + H2O <=> Isocitrate  (cytosol)
   Genes: acnB

7. Isocitrate dehydrogenase (NADP), EC 1.1.1.42
   Isocitrate + NADP+ <=> 2-Oxoglutarate + CO2 + NADPH  (cytosol)
   Genes: icd

8. 2-Oxogluterate dehydrogenase, EC 2.3.1.61
   2-Oxoglutarate + CoA + NAD+ => CO2 + NADH + Succinyl-CoA  (cytosol)
   Genes: (lpdA and odhB and H3L91_RS08555) or (lpdA and odhB and H3L91_RS08555)

9. Aconitase (half-reaction A, Citrate hydro-lyase), EC 4.2.1.3
   Citrate <=> Cis-Aconitate + H2O  (cytosol)
   Genes: acnB

10. Citrate lyase, EC 4.1.3.6
   Citrate => Acetate + Oxaloacetate  (cytosol)
   Genes: H3L91_RS07770